One subsystem of YT_bin_29_pep (JianfengLiu1/Biohydrogen_GEMs_iMeta), a genome-scale metabolic model of an organism or community that the file does not name: 6 reactions and 2 genes.
The model file names no subsystems; reactions are grouped by the subsystem or pathway that their identifiers have in BiGG, VMH, KEGG or MetaCyc, so a group may be only a fragment of its pathway.

1. Carbamate kinase, EC 2.7.2.2
   ATP + CO2 + Ammonium <=> ADP + Carbamoyl phosphate + 2 H+  (cytosol)
   Genes: YT_bin_29_GM001360

2. Ferredoxin-nitrate reductase, EC 1.7.7.2
   2 Reduced ferredoxin + 2 H+ + Nitrate => 2 Oxidized ferredoxin + H2O + Nitrite  (cytosol)

3. Nitrite Reductase (NADPH), EC 1.7.1.4
   5 H+ + 3 NADPH + Nitrite => 2 H2O + 3 NADP+ + Ammonium  (cytosol)
   Genes: YT_bin_29_GM000519

4. Nitrite reductase (NADH)
   4 H+ + 3 NADH + Nitrite => H2O + 3 NAD+ + Ammonium hydroxide  (cytosol)
   Genes: YT_bin_29_GM000519

5. Nitrite reductase (NADPH), EC 1.7.1.4
   4 H+ + 3 NADPH + Nitrite => H2O + 3 NADP+ + Ammonium hydroxide  (cytosol)
   Genes: YT_bin_29_GM000519

6. Nitrite Reductase (Menaquinole-8, periplasm)
   2 H+ [periplasm] + 3 Menaquinol 8 [cytosol] + Nitrite [periplasm] => 2 H2O [periplasm] + 3 Menaquinone 8 [cytosol] + Ammonium [periplasm]

Subsystem: Nitrogen metabolism